Butanoate metabolism in an organism or community that the file does not name
Subsystem of S52_minglc_871_04-11-2021 (andreas-wagner-uzh/community-assembly-2022), a genome-scale metabolic model of an organism or community that the file does not name. It holds 6 reactions.
The model file names no subsystems; reactions are grouped by the subsystem or pathway that their identifiers have in BiGG, VMH, KEGG or MetaCyc, so a group may be only a fragment of its pathway.

1. rxn02528
   NADPH + H+ + btal <=> NADP + n-Butanol  (cytosol)

2. acetyl-CoA: 4-hydroxybutanoate CoA transferase
   Acetyl-CoA + ghb <=> Acetate + 4-Hydroxybutyryl-CoA  (cytosol)

3. (E)-Glutaconate CoA-transferase
   Acetyl-CoA + 2-Hydroxyglutarate <=> Acetate + 2-Hydroxyglutaryl-CoA  (cytosol)

4. (S,S)-Butane-2,3-diol:NAD+ oxidoreductase
   NAD + (S,S)-2,3-Butanediol <=> NADH + H+ + ACTN  (cytosol)

5. Acetoacetate:CoA ligase (AMP-forming)
   ATP + CoA + acac => PPi + AMP + aacoa  (cytosol)

6. Maleate cis-trans-isomerase
   Maleate => fum  (cytosol)